One subsystem of Mus musculus (SchroederLabWSU/ecMMU1868-TPS), a genome-scale metabolic model of Mus musculus: 198 reactions and 38 genes.

1. Prostaglandin-Endoperoxide Synthase
   Arachidonate + 2 Oxygen → Prostaglandin-G2  (endoplasmic_reticulum)
   Genes: Ptgs2

2. Prostaglandin-Endoperoxide Synthase
   2 Prostaglandin-G2 → Oxygen + 2 Prostaglandin H2  (endoplasmic_reticulum)
   Genes: Ptgs2

3. Prostaglandin-H2 D-isomerase [Precursor], EC 5.3.99.2
   Prostaglandin H2 → Prostaglandin D2  (endoplasmic_reticulum)
   Genes: Ptgds

4. Prostaglandin-H2 D-isomerase [Precursor] (reversible), EC 5.3.99.2
   Prostaglandin D2 → Prostaglandin H2  (endoplasmic_reticulum)
   Genes: Ptgds

5. Prostaglandin-H2 D-isomerase [Precursor], EC 5.3.99.2
   Prostaglandin H2 → Prostaglandin D2  (endoplasmic_reticulum)
   Genes: Hpgds

6. Prostaglandin-H2 D-isomerase [Precursor] (reversible), EC 5.3.99.2
   Prostaglandin D2 → Prostaglandin H2  (endoplasmic_reticulum)
   Genes: Hpgds

7. Prostaglandin E synthase, EC 5.3.99.3
   Prostaglandin H2 → Prostaglandin E2  (endoplasmic_reticulum)
   Genes: Ptges2

8. Prostaglandin E synthase (reversible), EC 5.3.99.3
   Prostaglandin E2 → Prostaglandin H2  (endoplasmic_reticulum)
   Genes: Ptges2

9. Prostaglandin E synthase, EC 5.3.99.3
   Prostaglandin H2 → Prostaglandin E2  (endoplasmic_reticulum)
   Genes: Ptges

10. Prostaglandin E synthase (reversible), EC 5.3.99.3
   Prostaglandin E2 → Prostaglandin H2  (endoplasmic_reticulum)
   Genes: Ptges

11. Prostaglandin I2 synthase, EC 5.3.99.4
   Prostaglandin H2 → Prostaglandin I2  (endoplasmic_reticulum)
   Genes: Ptgis

12. Prostaglandin I2 synthase (reversible), EC 5.3.99.4
   Prostaglandin I2 → Prostaglandin H2  (endoplasmic_reticulum)
   Genes: Ptgis

13. Thromboxane-A synthase, EC 5.3.99.5
   Prostaglandin H2 → Thromboxane A2  (endoplasmic_reticulum)
   Genes: Tbxas1

14. HMR 1315
   Water + Thromboxane A2 → 9S,11,15S-Trihydroxy-Thromboxa-5Z,13E-Dien-1-Oic Acid  (endoplasmic_reticulum)

15. HMR 1315 (reversible)
   9S,11,15S-Trihydroxy-Thromboxa-5Z,13E-Dien-1-Oic Acid → Water + Thromboxane A2  (endoplasmic_reticulum)

16. RE2958
   Water + Prostaglandin I2 → 6-Oxo-Prostaglandin F1Alpha  (endoplasmic_reticulum)

17. RE2958 (reversible)
   6-Oxo-Prostaglandin F1Alpha → Water + Prostaglandin I2  (endoplasmic_reticulum)

18. RE2079
   Prostaglandin D2 → Prostaglandin J2 + Water  (endoplasmic_reticulum)

19. RE2079 (reversible)
   Prostaglandin J2 + Water → Prostaglandin D2  (endoplasmic_reticulum)

20. RE3524
   Prostaglandin D2 → Delta12-Prostaglandin J2 + Water  (endoplasmic_reticulum)

21. RE3421 (reversible)
   Delta12-Prostaglandin J2 → Prostaglandin J2  (endoplasmic_reticulum)

22. RE3421
   Prostaglandin J2 → Delta12-Prostaglandin J2  (endoplasmic_reticulum)

23. RE3524 (reversible)
   Delta12-Prostaglandin J2 + Water → Prostaglandin D2  (endoplasmic_reticulum)

24. Prostaglandin-Endoperoxide Synthase
   2 Prostaglandin-G2 → Oxygen + 2 Prostaglandin H2  (endoplasmic_reticulum)
   Genes: Ptgs1

25. Prostaglandin-Endoperoxide Synthase
   Arachidonate + 2 Oxygen → Prostaglandin-G2  (endoplasmic_reticulum)
   Genes: Ptgs1

26. Arachidonate 15-Lipoxygenase
   Dihomo-Gamma-Linolenate + Oxygen → 15-Hydroperoxyeicosa-8Z,11Z,13E-Trienoate  (cytoplasm)
   Genes: Alox15

27. RE3570
   15-Hydroperoxyeicosa-8Z,11Z,13E-Trienoate → 15-Hydroxy-(8Z,11Z,13E)-Eicosatrienoate + Water  (cytoplasm)

28. RE3570 (reversible)
   15-Hydroxy-(8Z,11Z,13E)-Eicosatrienoate + Water → 15-Hydroperoxyeicosa-8Z,11Z,13E-Trienoate  (cytoplasm)

29. Arachidonate 15-Lipoxygenase
   Dihomo-Gamma-Linolenate + Oxygen → 15-Hydroperoxyeicosa-8Z,11Z,13E-Trienoate  (cytoplasm)
   Genes: Alox8

30. Prostaglandin-Endoperoxide Synthase
   Dihomo-Gamma-Linolenate + 2 Oxygen → Prostaglandin G1  (cytoplasm)
   Genes: Ptgs2

31. Prostaglandin-Endoperoxide Synthase
   Dihomo-Gamma-Linolenate + 2 Oxygen → Prostaglandin G1  (cytoplasm)
   Genes: Ptgs1

32. Leukotriene C4 synthase, EC 4.4.1.20
   Reduced Glutathione + Leukotriene A4 → Leukotriene C4  (endoplasmic_reticulum)
   Genes: Ltc4s

33. Gamma-glutamyltransferase 5, EC 3.4.19.14
   Water + Leukotriene C4 → L-Glutamate + Leukotriene D4  (endoplasmic_reticulum)
   Genes: Ggt5

34. Gamma-glutamyltransferase 5 (reversible), EC 3.4.19.14
   L-Glutamate + Leukotriene D4 → Water + Leukotriene C4  (endoplasmic_reticulum)
   Genes: Ggt5

35. Leukotriene C4 synthase, EC 4.4.1.20
   Reduced Glutathione + Leukotriene A4 → Leukotriene C4  (endoplasmic_reticulum)
   Genes: Mgst3

36. Leukotriene C4 synthase, EC 4.4.1.20
   Reduced Glutathione + Leukotriene A4 → Leukotriene C4  (endoplasmic_reticulum)
   Genes: Mgst2

37. Cytochrome P450 4B1
   Arachidonate + Proton + Nicotinamide Adenine Dinucleotide Phosphate - Reduced + Oxygen → 12 Hydroxy Arachidonic Acid + Water + Nicotinamide Adenine Dinucleotide Phosphate  (endoplasmic_reticulum)
   Genes: Cyp2f2

38. Cytochrome p450 4F12/4F2
   Arachidonate + Proton + Nicotinamide Adenine Dinucleotide Phosphate - Reduced + Oxygen → Water + Nicotinamide Adenine Dinucleotide Phosphate + W-Hydroxyl Arachidonic Acid  (endoplasmic_reticulum)
   Genes: Cyp4f14

39. Cytochrome p450 4F12/4F2
   Proton + Leukotriene B4 + Nicotinamide Adenine Dinucleotide Phosphate - Reduced + Oxygen → Water + W-Hydroxyl Leukotriene B4 + Nicotinamide Adenine Dinucleotide Phosphate  (endoplasmic_reticulum)
   Genes: Cyp4f13

40. Cytochrome p450 leukotriene B4
   W-Hydroxyl Leukotriene B4 + Nicotinamide Adenine Dinucleotide Phosphate - Reduced + 1.5 Oxygen → 2 Water + W-Carboxy Leukotriene B4 + Nicotinamide Adenine Dinucleotide Phosphate  (endoplasmic_reticulum)

41. Aldehyde Dehydrogenase (NAD+) (reversible)
   2 Proton + W-Carboxy Leukotriene B4 + Nicotinamide Adenine Dinucleotide - Reduced → 20-Oxo-Leukotriene B4 + Water + Nicotinamide Adenine Dinucleotide  (endoplasmic_reticulum)
   Genes: Aldh3a2

42. Alcohol Dehydrogenase (reversible)
   20-Oxo-Leukotriene B4 + Proton + Nicotinamide Adenine Dinucleotide - Reduced → W-Hydroxyl Leukotriene B4 + Nicotinamide Adenine Dinucleotide  (endoplasmic_reticulum)

43. Alcohol Dehydrogenase
   W-Hydroxyl Leukotriene B4 + Nicotinamide Adenine Dinucleotide → 20-Oxo-Leukotriene B4 + Proton + Nicotinamide Adenine Dinucleotide - Reduced  (endoplasmic_reticulum)

44. Aldehyde Dehydrogenase (NAD+)
   20-Oxo-Leukotriene B4 + Water + Nicotinamide Adenine Dinucleotide → 2 Proton + W-Carboxy Leukotriene B4 + Nicotinamide Adenine Dinucleotide - Reduced  (endoplasmic_reticulum)
   Genes: Aldh3a2

45. Aldehyde Dehydrogenase (NAD+) (reversible)
   2 Proton + W-Carboxy Leukotriene B4 + Nicotinamide Adenine Dinucleotide - Reduced → 20-Oxo-Leukotriene B4 + Water + Nicotinamide Adenine Dinucleotide  (endoplasmic_reticulum)
   Genes: Aldh3a1

46. Aldehyde Dehydrogenase (NAD+)
   20-Oxo-Leukotriene B4 + Water + Nicotinamide Adenine Dinucleotide → 2 Proton + W-Carboxy Leukotriene B4 + Nicotinamide Adenine Dinucleotide - Reduced  (endoplasmic_reticulum)
   Genes: Aldh3a1

47. RE3016
   Water + Proton + W-Carboxy Leukotriene B4 → 20-Trihydroxy-Leukotriene-B4  (endoplasmic_reticulum)

48. RE3016 (reversible)
   20-Trihydroxy-Leukotriene-B4 → Water + Proton + W-Carboxy Leukotriene B4  (endoplasmic_reticulum)

49. RE3017
   20-Oxo-Leukotriene B4 + Water → 20-Dihydroxyleukotriene B4  (endoplasmic_reticulum)

50. Leukotriene-B4 20-Monooxygenase
   20-Dihydroxyleukotriene B4 + Proton + Nicotinamide Adenine Dinucleotide Phosphate - Reduced + Oxygen → 20-Trihydroxy-Leukotriene-B4 + Water + Nicotinamide Adenine Dinucleotide Phosphate  (endoplasmic_reticulum)
   Genes: Cyp4f18

51. Leukotriene-B4 20-Monooxygenase
   20-Dihydroxyleukotriene B4 + Proton + Nicotinamide Adenine Dinucleotide Phosphate - Reduced + Oxygen → 20-Trihydroxy-Leukotriene-B4 + Water + Nicotinamide Adenine Dinucleotide Phosphate  (endoplasmic_reticulum)
   Genes: Cyp4f13

52. Leukotriene-B4 20-Monooxygenase
   20-Dihydroxyleukotriene B4 + Proton + Nicotinamide Adenine Dinucleotide Phosphate - Reduced + Oxygen → 20-Trihydroxy-Leukotriene-B4 + Water + Nicotinamide Adenine Dinucleotide Phosphate  (endoplasmic_reticulum)
   Genes: Cyp4f39

53. RE3017 (reversible)
   20-Dihydroxyleukotriene B4 → 20-Oxo-Leukotriene B4 + Water  (endoplasmic_reticulum)

54. Leukotriene-B4 20-Monooxygenase
   Proton + W-Hydroxyl Leukotriene B4 + Nicotinamide Adenine Dinucleotide Phosphate - Reduced + Oxygen → 20-Dihydroxyleukotriene B4 + Water + Nicotinamide Adenine Dinucleotide Phosphate  (endoplasmic_reticulum)
   Genes: Cyp4f18

55. Leukotriene-B4 20-Monooxygenase
   Proton + W-Hydroxyl Leukotriene B4 + Nicotinamide Adenine Dinucleotide Phosphate - Reduced + Oxygen → 20-Dihydroxyleukotriene B4 + Water + Nicotinamide Adenine Dinucleotide Phosphate  (endoplasmic_reticulum)
   Genes: Cyp4f13

56. Leukotriene-B4 20-Monooxygenase
   Proton + W-Hydroxyl Leukotriene B4 + Nicotinamide Adenine Dinucleotide Phosphate - Reduced + Oxygen → 20-Dihydroxyleukotriene B4 + Water + Nicotinamide Adenine Dinucleotide Phosphate  (endoplasmic_reticulum)
   Genes: Cyp4f39

57. Cytochrome p450 4F12/4F2
   Proton + Leukotriene B4 + Nicotinamide Adenine Dinucleotide Phosphate - Reduced + Oxygen → Water + W-Hydroxyl Leukotriene B4 + Nicotinamide Adenine Dinucleotide Phosphate  (endoplasmic_reticulum)
   Genes: Cyp4f18

58. Cytochrome p450 4F12/4F2
   Proton + Leukotriene B4 + Nicotinamide Adenine Dinucleotide Phosphate - Reduced + Oxygen → Water + W-Hydroxyl Leukotriene B4 + Nicotinamide Adenine Dinucleotide Phosphate  (endoplasmic_reticulum)
   Genes: Cyp4f14

59. Cytochrome p450 4F8
   Arachidonate + Proton + Nicotinamide Adenine Dinucleotide Phosphate - Reduced + Oxygen → 18 Hydroxy Arachidonic Acid + Water + Nicotinamide Adenine Dinucleotide Phosphate  (endoplasmic_reticulum)
   Genes: Cyp4f15

60. Prostaglandin G/H synthase
   Arachidonate + Proton + Nicotinamide Adenine Dinucleotide Phosphate - Reduced + 2 Oxygen → Water + Nicotinamide Adenine Dinucleotide Phosphate + Prostaglandin H2  (endoplasmic_reticulum)
   Genes: Ptgs2

61. Prostaglandin G/H synthase
   Arachidonate + Proton + Nicotinamide Adenine Dinucleotide Phosphate - Reduced + 2 Oxygen → Water + Nicotinamide Adenine Dinucleotide Phosphate + Prostaglandin H2  (endoplasmic_reticulum)
   Genes: Ptgs1

62. Arachidonate 5-Lipoxygenase
   Oxygen + Timnodonic Acid C20:5, N-3 → 5-Hydroperoxy-Epa  (cytoplasm)

63. RE3486
   5-Hydroperoxy-Epa → Leukotriene A5 + Water  (cytoplasm)

64. RE3486 (reversible)
   Leukotriene A5 + Water → 5-Hydroperoxy-Epa  (cytoplasm)

65. RE3493
   5-Hydroperoxy-Epa → (+-)-5-Hydroxy-6E,8Z,11Z,14Z,17Z-Eicosapentaenoic Acid + Water  (cytoplasm)

66. RE3493 (reversible)
   (+-)-5-Hydroxy-6E,8Z,11Z,14Z,17Z-Eicosapentaenoic Acid + Water → 5-Hydroperoxy-Epa  (cytoplasm)

67. Leukotriene-A4 Hydrolase
   Leukotriene A5 + Water → Leukotriene B5  (cytoplasm)

68. Leukotriene-A4 Hydrolase (reversible)
   Leukotriene B5 → Leukotriene A5 + Water  (cytoplasm)

69. Prostaglandin-Endoperoxide Synthase
   Oxygen + Timnodonic Acid C20:5, N-3 → 15(S)-Hydroperoxy-Epe  (cytoplasm)

70. Prostaglandin-Endoperoxide Synthase
   Oxygen + Timnodonic Acid C20:5, N-3 → 15(S)-Hydroperoxy-Epe  (endoplasmic_reticulum)
   Genes: Ptgs1

71. Prostaglandin-Endoperoxide Synthase
   Oxygen + Timnodonic Acid C20:5, N-3 → 15(S)-Hydroperoxy-Epe  (endoplasmic_reticulum)
   Genes: Ptgs2

72. Formation of 15-Keto-Prostaglandin F2A
   Nicotinamide Adenine Dinucleotide + Prostaglandin F2Alpha → 15-Keto-Prostaglandin F2A + Proton + Nicotinamide Adenine Dinucleotide - Reduced  (cytoplasm)
   Genes: Hpgd

73. Formation of 15-Keto-Prostaglandin F2A (reversible)
   15-Keto-Prostaglandin F2A + Proton + Nicotinamide Adenine Dinucleotide - Reduced → Nicotinamide Adenine Dinucleotide + Prostaglandin F2Alpha  (cytoplasm)
   Genes: Hpgd

74. HMR 1325
   Nicotinamide Adenine Dinucleotide + Prostaglandin F2Alpha → Proton + Nicotinamide Adenine Dinucleotide - Reduced + Prostaglandin H2  (cytoplasm)
   Genes: Akr1c18

75. Prostaglandin-H2 D-isomerase [Precursor], EC 5.3.99.2
   Prostaglandin H2 → Prostaglandin D2  (cytoplasm)
   Genes: Ptgds

76. (5Z, 13E)- (15S)-9Alpha, 11Alpha, 15-Trihydroxyprosta-5, 13-Dienoate:NADP+ 11-Oxidoreductase
   Proton + Nicotinamide Adenine Dinucleotide Phosphate - Reduced + Prostaglandin D2 → Nicotinamide Adenine Dinucleotide Phosphate + Prostaglandin F2Alpha  (cytoplasm)
   Genes: Akr1c18

77. (5Z, 13E)- (15S)-9Alpha, 11Alpha, 15-Trihydroxyprosta-5, 13-Dienoate:NADP+ 11-Oxidoreductase (reversible)
   Nicotinamide Adenine Dinucleotide Phosphate + Prostaglandin F2Alpha → Proton + Nicotinamide Adenine Dinucleotide Phosphate - Reduced + Prostaglandin D2  (cytoplasm)
   Genes: Akr1c18

78. HMR 1332 (reversible)
   Prostaglandin D2 → Prostaglandin J2 + Water  (cytoplasm)

79. HMR 1332
   Prostaglandin J2 + Water → Prostaglandin D2  (cytoplasm)

80. Prostaglandin-H2 D-isomerase [Precursor] (reversible), EC 5.3.99.2
   Prostaglandin D2 → Prostaglandin H2  (cytoplasm)
   Genes: Ptgds

81. Prostaglandin-H2 D-isomerase [Precursor], EC 5.3.99.2
   Prostaglandin H2 → Prostaglandin D2  (cytoplasm)
   Genes: Hpgds

82. Prostaglandin-H2 D-isomerase [Precursor] (reversible), EC 5.3.99.2
   Prostaglandin D2 → Prostaglandin H2  (cytoplasm)
   Genes: Hpgds

83. Prostaglandin E synthase, EC 5.3.99.3
   Prostaglandin H2 → Prostaglandin E2  (cytoplasm)
   Genes: Ptges3

84. Carbonyl reductase [NADPH] 1, EC 1.1.1.189
   Proton + Nicotinamide Adenine Dinucleotide Phosphate - Reduced + Prostaglandin E2 → Nicotinamide Adenine Dinucleotide Phosphate + Prostaglandin F2Alpha  (cytoplasm)
   Genes: Cbr1

85. Prostaglandin-F Synthase
   Nicotinamide Adenine Dinucleotide Phosphate + Prostaglandin F2Alpha → Proton + Nicotinamide Adenine Dinucleotide Phosphate - Reduced + Prostaglandin H2  (cytoplasm)

86. Prostaglandin E synthase, EC 5.3.99.3
   Prostaglandin H2 → Prostaglandin E2  (cytoplasm)
   Genes: Ptges2

87. HMR 1321 (reversible)
   Prostaglandin E2 → Prostaglandin-A2 + Water  (cytoplasm)
   Genes: Rpp14

88. HMR 1321
   Prostaglandin-A2 + Water → Prostaglandin E2  (cytoplasm)
   Genes: Rpp14

89. HMR 1321 (reversible)
   Prostaglandin E2 → Prostaglandin-A2 + Water  (cytoplasm)
   Genes: Scarf2

90. HMR 1321
   Prostaglandin-A2 + Water → Prostaglandin E2  (cytoplasm)
   Genes: Scarf2

91. RE2069
   Prostaglandin E2 → Prostaglandin-B2 + Water  (cytoplasm)

92. RE2069 (reversible)
   Prostaglandin-B2 + Water → Prostaglandin E2  (cytoplasm)

93. Prostaglandin-A1 Delta-Isomerase (reversible)
   Prostaglandin-B2 → Prostaglandin-C2  (cytoplasm)

94. RE3566 (reversible)
   Prostaglandin-C2 → Prostaglandin-A2  (cytoplasm)

95. RE3566
   Prostaglandin-A2 → Prostaglandin-C2  (cytoplasm)

96. Prostaglandin-A1 Delta-Isomerase
   Prostaglandin-C2 → Prostaglandin-B2  (cytoplasm)

97. Prostaglandin E synthase, EC 5.3.99.3
   Prostaglandin H2 → Prostaglandin E2  (cytoplasm)
   Genes: Ptges

98. Thromboxane-A Synthase
   Prostaglandin H2 → Malonic Dialdehyde + (12S)-12-hydroxyheptadeca-5,8,10-trienoic acid (12S-HHT)  (cytoplasm)

99. Thromboxane-A Synthase (reversible)
   Malonic Dialdehyde + (12S)-12-hydroxyheptadeca-5,8,10-trienoic acid (12S-HHT) → Prostaglandin H2  (cytoplasm)

100. Prostaglandin-F Synthase (reversible)
   Proton + Nicotinamide Adenine Dinucleotide Phosphate - Reduced + Prostaglandin H2 → Nicotinamide Adenine Dinucleotide Phosphate + Prostaglandin F2Alpha  (cytoplasm)

101. RE3422
   Prostaglandin D2 → 15-Deoxy-Pgd2 + Water  (cytoplasm)

102. RE3422 (reversible)
   15-Deoxy-Pgd2 + Water → Prostaglandin D2  (cytoplasm)

103. HMR 1373 (reversible)
   Prostaglandin J2 → Delta12-Prostaglandin J2  (cytoplasm)

104. HMR 1373
   Delta12-Prostaglandin J2 → Prostaglandin J2  (cytoplasm)

105. RE2080
   Prostaglandin J2 → 15-Deoxy-Prostaglandin J2 + Water  (cytoplasm)

106. RE2080 (reversible)
   15-Deoxy-Prostaglandin J2 + Water → Prostaglandin J2  (cytoplasm)

107. RE3423 (reversible)
   15-Deoxy-Prostaglandin J2 + Water → Delta12-Prostaglandin J2  (cytoplasm)

108. RE3423
   Delta12-Prostaglandin J2 → 15-Deoxy-Prostaglandin J2 + Water  (cytoplasm)

109. Arachidonate 12-lipoxygenase
   Arachidonate + Oxygen → 12-Hydroperoxyeicosa-5,8,10,14-tetraenoate  (cytoplasm)
   Genes: Alox12

110. Arachidonate 15-lipoxygenase, EC 1.13.11.33
   Arachidonate + Oxygen → 15S-Hydroperoxyeicosatetraenoate  (cytoplasm)
   Genes: Alox8

111. RE3490
   15S-Hydroperoxyeicosatetraenoate → 15(S)-(15R)-15-Hydroxyeicosa-5Z,8Z,11Z,13E,17Z-Pentaenoate + Water  (cytoplasm)

112. RE3490 (reversible)
   15(S)-(15R)-15-Hydroxyeicosa-5Z,8Z,11Z,13E,17Z-Pentaenoate + Water → 15S-Hydroperoxyeicosatetraenoate  (cytoplasm)

113. Arachidonate 15-lipoxygenase, EC 1.13.11.33
   Arachidonate + Oxygen → 15S-Hydroperoxyeicosatetraenoate  (cytoplasm)
   Genes: Alox15

114. Arachidonate 5-lipoxygenase, EC 1.13.11.34
   Arachidonate + Oxygen → 5(S)-Hydroperoxyeicosatetraenoic Acid  (cytoplasm)
   Genes: Alox5

115. Arachidonate 5-lipoxygenase, EC 1.13.11.34
   5(S)-Hydroperoxyeicosatetraenoic Acid → Water + Leukotriene A4  (cytoplasm)
   Genes: Alox5

116. Leukotriene A-4 hydrolase, EC 3.3.2.6
   Water + Leukotriene A4 → Leukotriene B4  (cytoplasm)
   Genes: Lta4h

117. Carbonyl Reductase (NADPH)
   Leukotriene B4 + Nicotinamide Adenine Dinucleotide → 12-Oxo-Leukotriene B4 + Proton + Nicotinamide Adenine Dinucleotide - Reduced  (cytoplasm)
   Genes: Cbr3

118. Carbonyl Reductase (NADPH) (reversible)
   12-Oxo-Leukotriene B4 + Proton + Nicotinamide Adenine Dinucleotide - Reduced → Leukotriene B4 + Nicotinamide Adenine Dinucleotide  (cytoplasm)
   Genes: Cbr3

119. Carbonyl Reductase (NADPH)
   Leukotriene B4 + Nicotinamide Adenine Dinucleotide → 12-Oxo-Leukotriene B4 + Proton + Nicotinamide Adenine Dinucleotide - Reduced  (cytoplasm)
   Genes: Cbr1

120. Carbonyl Reductase (NADPH) (reversible)
   12-Oxo-Leukotriene B4 + Proton + Nicotinamide Adenine Dinucleotide - Reduced → Leukotriene B4 + Nicotinamide Adenine Dinucleotide  (cytoplasm)
   Genes: Cbr1

121. RE3430C
   12-Oxo-Leukotriene B4 + Proton + Nicotinamide Adenine Dinucleotide - Reduced → 10,11-Dihydro-12-Oxo-Ltb4 + Nicotinamide Adenine Dinucleotide  (cytoplasm)
   Genes: Cbr1

122. RE3430C (reversible)
   10,11-Dihydro-12-Oxo-Ltb4 + Nicotinamide Adenine Dinucleotide → 12-Oxo-Leukotriene B4 + Proton + Nicotinamide Adenine Dinucleotide - Reduced  (cytoplasm)
   Genes: Cbr1

123. Carbonyl Reductase (NADPH)
   10,11-Dihydro-12-Oxo-Ltb4 + Proton + Nicotinamide Adenine Dinucleotide Phosphate - Reduced → 10,11-Dihydro-Leukotriene B4 + Nicotinamide Adenine Dinucleotide Phosphate  (cytoplasm)
   Genes: Cbr3

124. RE3431
   10,11-Dihydro-Leukotriene B4 → 10,11-Dihydro-12-Epi-Leukotriene B4  (cytoplasm)

125. RE3431 (reversible)
   10,11-Dihydro-12-Epi-Leukotriene B4 → 10,11-Dihydro-Leukotriene B4  (cytoplasm)

126. Carbonyl Reductase (NADPH) (reversible)
   10,11-Dihydro-Leukotriene B4 + Nicotinamide Adenine Dinucleotide Phosphate → 10,11-Dihydro-12-Oxo-Ltb4 + Proton + Nicotinamide Adenine Dinucleotide Phosphate - Reduced  (cytoplasm)
   Genes: Cbr3

127. Carbonyl Reductase (NADPH)
   10,11-Dihydro-12-Oxo-Ltb4 + Proton + Nicotinamide Adenine Dinucleotide Phosphate - Reduced → 10,11-Dihydro-Leukotriene B4 + Nicotinamide Adenine Dinucleotide Phosphate  (cytoplasm)
   Genes: Cbr1

128. Carbonyl Reductase (NADPH) (reversible)
   10,11-Dihydro-Leukotriene B4 + Nicotinamide Adenine Dinucleotide Phosphate → 10,11-Dihydro-12-Oxo-Ltb4 + Proton + Nicotinamide Adenine Dinucleotide Phosphate - Reduced  (cytoplasm)
   Genes: Cbr1

129. Leukotriene-B4 20-Monooxygenase
   10,11-Dihydro-12-Epi-Leukotriene B4 + Proton + Nicotinamide Adenine Dinucleotide Phosphate - Reduced + Oxygen → 20-Oh-10,11-Dihydro-Leukotriene B4 + Water + Nicotinamide Adenine Dinucleotide Phosphate  (cytoplasm)

130. Leukotriene-B4 20-Monooxygenase
   20-Oh-10,11-Dihydro-Leukotriene B4 + Proton + Nicotinamide Adenine Dinucleotide Phosphate - Reduced + Oxygen → 10,11-Dihydro-20-Dihydroxy-Leukotriene B4 + Water + Nicotinamide Adenine Dinucleotide Phosphate  (cytoplasm)

131. Leukotriene-B4 20-Monooxygenase
   10,11-Dihydro-20-Dihydroxy-Leukotriene B4 + Proton + Nicotinamide Adenine Dinucleotide Phosphate - Reduced + Oxygen → 10,11-Dihydro-20-Trihydroxy-Leukotriene B4 + Water + Nicotinamide Adenine Dinucleotide Phosphate  (cytoplasm)

132. RE3437
   10,11-Dihydro-20-Trihydroxy-Leukotriene B4 → 20-COOH-10,11-Dihydro-Leukotriene B4 + Water + Proton  (cytoplasm)

133. RE3437 (reversible)
   20-COOH-10,11-Dihydro-Leukotriene B4 + Water + Proton → 10,11-Dihydro-20-Trihydroxy-Leukotriene B4  (cytoplasm)

134. Carbonyl Reductase (NADPH) (reversible)
   20-COOH-10,11-Dihydro-Leukotriene B4 + Nicotinamide Adenine Dinucleotide Phosphate → Proton + W-Carboxy Leukotriene B4 + Nicotinamide Adenine Dinucleotide Phosphate - Reduced  (cytoplasm)
   Genes: Cbr3

135. Aldehyde Dehydrogenase (NAD+) (reversible)
   2 Proton + W-Carboxy Leukotriene B4 + Nicotinamide Adenine Dinucleotide - Reduced → 20-Oxo-Leukotriene B4 + Water + Nicotinamide Adenine Dinucleotide  (cytoplasm)
   Genes: Aldh9a1

136. Aldehyde Dehydrogenase (NAD+)
   20-Oxo-Leukotriene B4 + Water + Nicotinamide Adenine Dinucleotide → 2 Proton + W-Carboxy Leukotriene B4 + Nicotinamide Adenine Dinucleotide - Reduced  (cytoplasm)
   Genes: Aldh9a1

137. Aldehyde Dehydrogenase (NAD+) (reversible)
   2 Proton + W-Carboxy Leukotriene B4 + Nicotinamide Adenine Dinucleotide - Reduced → 20-Oxo-Leukotriene B4 + Water + Nicotinamide Adenine Dinucleotide  (cytoplasm)
   Genes: Aldh3a1

138. Aldehyde Dehydrogenase (NAD+)
   20-Oxo-Leukotriene B4 + Water + Nicotinamide Adenine Dinucleotide → 2 Proton + W-Carboxy Leukotriene B4 + Nicotinamide Adenine Dinucleotide - Reduced  (cytoplasm)
   Genes: Aldh3a1

139. Carbonyl Reductase (NADPH)
   Proton + W-Carboxy Leukotriene B4 + Nicotinamide Adenine Dinucleotide Phosphate - Reduced → 20-COOH-10,11-Dihydro-Leukotriene B4 + Nicotinamide Adenine Dinucleotide Phosphate  (cytoplasm)
   Genes: Cbr3

140. Carbonyl Reductase (NADPH) (reversible)
   20-COOH-10,11-Dihydro-Leukotriene B4 + Nicotinamide Adenine Dinucleotide Phosphate → Proton + W-Carboxy Leukotriene B4 + Nicotinamide Adenine Dinucleotide Phosphate - Reduced  (cytoplasm)
   Genes: Cbr1

141. Carbonyl Reductase (NADPH)
   Proton + W-Carboxy Leukotriene B4 + Nicotinamide Adenine Dinucleotide Phosphate - Reduced → 20-COOH-10,11-Dihydro-Leukotriene B4 + Nicotinamide Adenine Dinucleotide Phosphate  (cytoplasm)
   Genes: Cbr1

142. Gamma-glutamyltransferase, EC 2.3.2.-
   L-Glutamate + Leukotriene E4 → Water + Leukotriene F4  (cytoplasm)

143. Gamma-glutamyltransferase (reversible), EC 2.3.2.-
   Water + Leukotriene F4 → L-Glutamate + Leukotriene E4  (cytoplasm)

144. Leukotriene D4 dipeptidase (reversible), EC 3.4.14.6
   Glycine + Leukotriene E4 → Water + Leukotriene D4  (cytoplasm)

145. Leukotriene D4 dipeptidase, EC 3.4.14.6
   Water + Leukotriene D4 → Glycine + Leukotriene E4  (cytoplasm)

146. Leukotriene C4 carboxypeptidase (reversible)
   Glycine + Leukotriene F4 → Water + Leukotriene C4  (cytoplasm)

147. Leukotriene C4 carboxypeptidase
   Water + Leukotriene C4 → Glycine + Leukotriene F4  (cytoplasm)

148. HMR 1317
   11-Dehydrothromboxane B2 + Proton + Nicotinamide Adenine Dinucleotide - Reduced → 9S,11,15S-Trihydroxy-Thromboxa-5Z,13E-Dien-1-Oic Acid + Nicotinamide Adenine Dinucleotide  (cytoplasm)

149. HMR 1317 (reversible)
   9S,11,15S-Trihydroxy-Thromboxa-5Z,13E-Dien-1-Oic Acid + Nicotinamide Adenine Dinucleotide → 11-Dehydrothromboxane B2 + Proton + Nicotinamide Adenine Dinucleotide - Reduced  (cytoplasm)

150. HMR 1318
   6-Oxo-Prostaglandin F1Alpha → Water + Prostaglandin I2  (cytoplasm)

151. HMR 1318 (reversible)
   Water + Prostaglandin I2 → 6-Oxo-Prostaglandin F1Alpha  (cytoplasm)

152. Prostaglandin G/H synthase
   Arachidonate + Proton + Nicotinamide Adenine Dinucleotide Phosphate - Reduced + 2 Oxygen → Water + Nicotinamide Adenine Dinucleotide Phosphate + Prostaglandin H2  (cytoplasm)
   Genes: Ptgs2

153. Prostaglandin G/H synthase
   Arachidonate + Proton + Nicotinamide Adenine Dinucleotide Phosphate - Reduced + 2 Oxygen → Water + Nicotinamide Adenine Dinucleotide Phosphate + Prostaglandin H2  (cytoplasm)
   Genes: Ptgs1

154. RE1978
   Anandamide + Water → Arachidonate + Ethanolamine  (cytoplasm)

155. RE1978 (reversible)
   Arachidonate + Ethanolamine → Anandamide + Water  (cytoplasm)

156. RE2078
   Prostaglandin E2 → Prostaglandin-A2 + Water  (mitochondrion)

157. RE2078 (reversible)
   Prostaglandin-A2 + Water → Prostaglandin E2  (mitochondrion)

158. Carbonyl Reductase (NADPH)
   Leukotriene B4 + Nicotinamide Adenine Dinucleotide → 12-Oxo-Leukotriene B4 + Proton + Nicotinamide Adenine Dinucleotide - Reduced  (mitochondrion)
   Genes: Dhrs4

159. Carbonyl Reductase (NADPH) (reversible)
   12-Oxo-Leukotriene B4 + Proton + Nicotinamide Adenine Dinucleotide - Reduced → Leukotriene B4 + Nicotinamide Adenine Dinucleotide  (mitochondrion)
   Genes: Dhrs4

160. RE3430
   12-Oxo-Leukotriene B4 + Proton + Nicotinamide Adenine Dinucleotide - Reduced → 10,11-Dihydro-12-Oxo-Ltb4 + Nicotinamide Adenine Dinucleotide  (mitochondrion)

161. RE3430 (reversible)
   10,11-Dihydro-12-Oxo-Ltb4 + Nicotinamide Adenine Dinucleotide → 12-Oxo-Leukotriene B4 + Proton + Nicotinamide Adenine Dinucleotide - Reduced  (mitochondrion)

162. Carbonyl Reductase (NADPH)
   10,11-Dihydro-12-Oxo-Ltb4 + Proton + Nicotinamide Adenine Dinucleotide Phosphate - Reduced → 10,11-Dihydro-12-Epi-Leukotriene B4 + Nicotinamide Adenine Dinucleotide Phosphate  (mitochondrion)
   Genes: Dhrs4

163. Carbonyl Reductase (NADPH) (reversible)
   10,11-Dihydro-12-Epi-Leukotriene B4 + Nicotinamide Adenine Dinucleotide Phosphate → 10,11-Dihydro-12-Oxo-Ltb4 + Proton + Nicotinamide Adenine Dinucleotide Phosphate - Reduced  (mitochondrion)
   Genes: Dhrs4

164. Carbonyl Reductase (NADPH)
   Leukotriene B4 + Nicotinamide Adenine Dinucleotide → 12-Oxo-Leukotriene B4 + Proton + Nicotinamide Adenine Dinucleotide - Reduced  (peroxisome)
   Genes: Dhrs4

165. Carbonyl Reductase (NADPH) (reversible)
   12-Oxo-Leukotriene B4 + Proton + Nicotinamide Adenine Dinucleotide - Reduced → Leukotriene B4 + Nicotinamide Adenine Dinucleotide  (peroxisome)
   Genes: Dhrs4

166. RE3430
   12-Oxo-Leukotriene B4 + Proton + Nicotinamide Adenine Dinucleotide - Reduced → 10,11-Dihydro-12-Oxo-Ltb4 + Nicotinamide Adenine Dinucleotide  (peroxisome)

167. RE3430 (reversible)
   10,11-Dihydro-12-Oxo-Ltb4 + Nicotinamide Adenine Dinucleotide → 12-Oxo-Leukotriene B4 + Proton + Nicotinamide Adenine Dinucleotide - Reduced  (peroxisome)

168. Carbonyl Reductase (NADPH)
   10,11-Dihydro-12-Oxo-Ltb4 + Proton + Nicotinamide Adenine Dinucleotide Phosphate - Reduced → 10,11-Dihydro-12-Epi-Leukotriene B4 + Nicotinamide Adenine Dinucleotide Phosphate  (peroxisome)
   Genes: Dhrs4

169. Carbonyl Reductase (NADPH) (reversible)
   10,11-Dihydro-12-Epi-Leukotriene B4 + Nicotinamide Adenine Dinucleotide Phosphate → 10,11-Dihydro-12-Oxo-Ltb4 + Proton + Nicotinamide Adenine Dinucleotide Phosphate - Reduced  (peroxisome)
   Genes: Dhrs4

170. Alcohol Dehydrogenase
   W-Hydroxyl Leukotriene B4 + Nicotinamide Adenine Dinucleotide → 20-Oxo-Leukotriene B4 + Proton + Nicotinamide Adenine Dinucleotide - Reduced  (mitochondrion)
   Genes: Adhfe1

171. Alcohol Dehydrogenase (reversible)
   20-Oxo-Leukotriene B4 + Proton + Nicotinamide Adenine Dinucleotide - Reduced → W-Hydroxyl Leukotriene B4 + Nicotinamide Adenine Dinucleotide  (mitochondrion)
   Genes: Adhfe1

172. Aldehyde Dehydrogenase (NAD+)
   20-Oxo-Leukotriene B4 + Water + Nicotinamide Adenine Dinucleotide → 2 Proton + W-Carboxy Leukotriene B4 + Nicotinamide Adenine Dinucleotide - Reduced  (mitochondrion)
   Genes: Aldh2

173. Aldehyde Dehydrogenase (NAD+) (reversible)
   2 Proton + W-Carboxy Leukotriene B4 + Nicotinamide Adenine Dinucleotide - Reduced → 20-Oxo-Leukotriene B4 + Water + Nicotinamide Adenine Dinucleotide  (mitochondrion)
   Genes: Aldh2

174. Aldehyde Dehydrogenase (NAD+)
   20-Oxo-Leukotriene B4 + Water + Nicotinamide Adenine Dinucleotide → 2 Proton + W-Carboxy Leukotriene B4 + Nicotinamide Adenine Dinucleotide - Reduced  (mitochondrion)
   Genes: Aldh1b1

175. Aldehyde Dehydrogenase (NAD+) (reversible)
   2 Proton + W-Carboxy Leukotriene B4 + Nicotinamide Adenine Dinucleotide - Reduced → 20-Oxo-Leukotriene B4 + Water + Nicotinamide Adenine Dinucleotide  (mitochondrion)
   Genes: Aldh1b1

176. Aldehyde Dehydrogenase (NAD+)
   20-Oxo-Leukotriene B4 + Water + Nicotinamide Adenine Dinucleotide → 2 Proton + W-Carboxy Leukotriene B4 + Nicotinamide Adenine Dinucleotide - Reduced  (mitochondrion)
   Genes: Aldh7a1

177. Aldehyde Dehydrogenase (NAD+) (reversible)
   2 Proton + W-Carboxy Leukotriene B4 + Nicotinamide Adenine Dinucleotide - Reduced → 20-Oxo-Leukotriene B4 + Water + Nicotinamide Adenine Dinucleotide  (mitochondrion)
   Genes: Aldh7a1

178. Carbonyl Reductase (NADPH)
   Proton + W-Carboxy Leukotriene B4 + Nicotinamide Adenine Dinucleotide Phosphate - Reduced → 20-COOH-10,11-Dihydro-Leukotriene B4 + Nicotinamide Adenine Dinucleotide Phosphate  (mitochondrion)
   Genes: Dhrs4

179. Carbonyl Reductase (NADPH) (reversible)
   20-COOH-10,11-Dihydro-Leukotriene B4 + Nicotinamide Adenine Dinucleotide Phosphate → Proton + W-Carboxy Leukotriene B4 + Nicotinamide Adenine Dinucleotide Phosphate - Reduced  (mitochondrion)
   Genes: Dhrs4

180. Carbonyl Reductase (NADPH)
   6-Trans-Leukotriene B4 (5S,12R-Dihydroxy-6E,8E,10E,14Z-Eicosatetraenoic Acid) + Nicotinamide Adenine Dinucleotide Phosphate → 5-Oxo-6-Trans-Leukotriene B4 + Proton + Nicotinamide Adenine Dinucleotide Phosphate - Reduced  (cytoplasm)
   Genes: Cbr3

181. Carbonyl Reductase (NADPH) (reversible)
   5-Oxo-6-Trans-Leukotriene B4 + Proton + Nicotinamide Adenine Dinucleotide Phosphate - Reduced → 6-Trans-Leukotriene B4 (5S,12R-Dihydroxy-6E,8E,10E,14Z-Eicosatetraenoic Acid) + Nicotinamide Adenine Dinucleotide Phosphate  (cytoplasm)
   Genes: Cbr3

182. Carbonyl Reductase (NADPH)
   6-Trans-Leukotriene B4 (5S,12R-Dihydroxy-6E,8E,10E,14Z-Eicosatetraenoic Acid) + Nicotinamide Adenine Dinucleotide Phosphate → 5-Oxo-6-Trans-Leukotriene B4 + Proton + Nicotinamide Adenine Dinucleotide Phosphate - Reduced  (cytoplasm)
   Genes: Cbr1

183. Carbonyl Reductase (NADPH) (reversible)
   5-Oxo-6-Trans-Leukotriene B4 + Proton + Nicotinamide Adenine Dinucleotide Phosphate - Reduced → 6-Trans-Leukotriene B4 (5S,12R-Dihydroxy-6E,8E,10E,14Z-Eicosatetraenoic Acid) + Nicotinamide Adenine Dinucleotide Phosphate  (cytoplasm)
   Genes: Cbr1

184. NAD Dependent 11-Hydroxythromboxane B2 Dehydrogenase
   Nicotinamide Adenine Dinucleotide + Thromboxane B2 → 11-Dehydrothromboxane B2 + Proton + Nicotinamide Adenine Dinucleotide - Reduced  (cytoplasm)

185. Prostaglandin-E Synthase
   Prostaglandin H3 → Prostaglandin-E3  (cytoplasm)

186. Prostaglandin-E Synthase (reversible)
   Prostaglandin-E3 → Prostaglandin H3  (cytoplasm)

187. RE3556, EC 5.3.3.9
   Prostaglandin-A1 → Prostaglandin-C1  (cytoplasm)

188. RE3556 (reversible), EC 5.3.3.9
   Prostaglandin-C1 → Prostaglandin-A1  (cytoplasm)

189. RE3568 (reversible)
   Prostaglandin-A1 + Water → Prostaglandin E1  (cytoplasm)

190. RE3568
   Prostaglandin E1 → Prostaglandin-A1 + Water  (cytoplasm)

191. Prostaglandin-E Synthase (reversible)
   Prostaglandin E1 → Prostaglandin H1  (cytoplasm)

192. Prostaglandin-E Synthase
   Prostaglandin H1 → Prostaglandin E1  (cytoplasm)

193. Prostaglandin-A1 Delta-Isomerase
   Prostaglandin-C1 → Prostaglandin-B1  (cytoplasm)

194. Prostaglandin-A1 Delta-Isomerase (reversible)
   Prostaglandin-B1 → Prostaglandin-C1  (cytoplasm)

195. Carbonyl Reductase (NADPH)
   Proton + W-Carboxy Leukotriene B4 + Nicotinamide Adenine Dinucleotide Phosphate - Reduced → 20-COOH-10,11-Dihydro-Leukotriene B4 + Nicotinamide Adenine Dinucleotide Phosphate  (peroxisome)
   Genes: Dhrs4

196. Carbonyl Reductase (NADPH) (reversible)
   20-COOH-10,11-Dihydro-Leukotriene B4 + Nicotinamide Adenine Dinucleotide Phosphate → Proton + W-Carboxy Leukotriene B4 + Nicotinamide Adenine Dinucleotide Phosphate - Reduced  (peroxisome)
   Genes: Dhrs4

197. Formation of Thromboxane B2
   Water + Thromboxane A2 → Thromboxane B2  (cytoplasm)

198. Formation of Thromboxane B2 (reversible)
   Thromboxane B2 → Water + Thromboxane A2  (cytoplasm)

Subsystem: Eicosanoid metabolism